One subsystem of SRR9274743.asm1 (Gibbons-Lab/2021_microbiome_course_data), a genome-scale metabolic model of an organism or community that the file does not name: 4 reactions and 2 genes.
The model file names no subsystems; reactions are grouped by the subsystem or pathway that their identifiers have in BiGG, VMH, KEGG or MetaCyc, so a group may be only a fragment of its pathway.

1. GDP mannose 6 dehydrogenase
   GDP-D-mannose + H2O + 2 NAD+ -> GDP D mannuronate + 3 H+ + 2 NADH  (cytosol)
   Genes: k141_1042_13

2. Prealginate biosynthesis from KT2440
   5 GDP D mannuronate [cytosol] + H2O [cytosol] -> 5 GDP [cytosol] + 5 H+ [periplasm] + Prealginate KT2440 beta 1 4 linked copolymers of beta D mannuronic acid 5 units [periplasm]

3. O Acetylation of Alginate  5 units   acetyl coa dependent
   5 Acetyl-CoA [cytosol] + Prealginate KT2440 beta 1 4 linked copolymers of beta D mannuronic acid 5 units [periplasm] -> Alginate 5 units of D mannuronate completelly acetylated [periplasm] + 5 CoA [cytosol]
   Genes: k141_624_5

4. Alginate secretion  AlgE dependent
   Alginate 5 units of D mannuronate completelly acetylated [periplasm] -> Alginate 5 units of D mannuronate completelly acetylated [extracellular space]

Genes: k141_624_5, k141_1042_13

Subsystem: Alginate biosynthesis